Pantothenate and CoA biosynthesis in Corynebacterium variabile (strain DSM 44702 / JCM 12073 / NCIMB 30131)
Subsystem of Path2Models BMID000000141302, a genome-scale metabolic model of Corynebacterium variabile (strain DSM 44702 / JCM 12073 / NCIMB 30131). It holds 20 reactions and 32 genes.
The model assigns no subsystems; reactions are grouped by the KEGG pathway of their KEGG reaction, so a group may be only a fragment of its pathway. Arrows are two-way because the pipeline did not curate directions.

1. pyruvate:pyruvate acetaldehydetransferase (decarboxylating), EC 2.2.1.6, 4.1.3.18
   H(+) + 2 pyruvate ⇌ CO(2) + 2-acetyllactate  (intracellular)
   Genes: CVAR_1780 or CVAR_1781 or MetaCyc_GHOU_1850_MONOMER or MetaCyc_GHOU_1851_MONOMER
   KEGG R00006, R00226

2. 2,3-Dihydroxy-3-methylbutanoate:NADP+ oxidoreductase (isomerizing), EC 1.1.1.86
   H(+) + 2-acetyllactate + NADPH ⇌ NADP(+) + 2,3-dihydroxy-3-methylbutanoate  (intracellular)
   Genes: CVAR_1779 or MetaCyc_GHOU_1849_MONOMER
   KEGG R03051, R04439

3. 2,3-Dihydroxy-3-methylbutanoate hydro-lyase, EC 4.2.1.9
   2,3-dihydroxy-3-methylbutanoate ⇌ H2O + 3-methyl-2-oxobutanoate  (intracellular)
   Genes: CVAR_1784 or MetaCyc_GHOU_1854_MONOMER
   KEGG R01209, R04441

4. L-Valine:2-oxoglutarate aminotransferase, EC 2.6.1.42, 2.6.1.6
   3-methyl-2-oxobutanoate + L-glutamate ⇌ L-valine zwitterion + 2-oxoglutarate  (intracellular)
   Genes: CVAR_1125 or CVAR_0328 or MetaCyc_GHOU_1178_MONOMER
   KEGG R01214

5. 5,10-Methylenetetrahydrofolate:3-methyl-2-oxobutanoate hydroxymethyltransferase, EC 2.1.2.11
   (6R)-5,10-methylenetetrahydrofolate + H2O + 3-methyl-2-oxobutanoate ⇌ (6S)-5,6,7,8-tetrahydrofolate + 2-dehydropantoate  (intracellular)
   Genes: CVAR_1096 or MetaCyc_GHOU_1147_MONOMER
   KEGG R01226

6. (R)-Pantoate:NADP+ 2-oxidoreductase, EC 1.1.1.169
   H(+) + NADPH + 2-dehydropantoate ⇌ NADP(+) + (R)-pantoate  (intracellular)
   Genes: CVAR_1319 or MetaCyc_GHOU_1377_MONOMER
   KEGG R02472

7. (R)-Pantoate:beta-alanine ligase (AMP-forming), EC 6.3.2.1
   H(+) + diphosphate(3-) + AMP + (R)-pantothenate ⇌ beta-alanine zwitterion + ATP + (R)-pantoate  (intracellular)
   Genes: CVAR_0492 or MetaCyc_GHOU_508_MONOMER
   KEGG R02473

8. L-aspartate 1-carboxy-lyase (beta-alanine-forming), EC 4.1.1.11, 4.1.1.15
   H(+) + L-aspartate(1-) ⇌ CO(2) + beta-alanine zwitterion  (intracellular)
   Genes: CVAR_2979 or CVAR_0493 or CVAR_2846 or MetaCyc_GHOU_509_MONOMER or MetaCyc_GHOU_2928_MONOMER
   KEGG R00489

9. Pantothenate amidohydrolase, EC 3.5.1.22
   H2O + (R)-pantothenate ⇌ beta-alanine zwitterion + (R)-pantoate  (intracellular)
   Genes: CVAR_0492
   KEGG R02474

10. N-[(R)-4'-Phosphopantothenoyl]-L-cysteine carboxy-lyase, EC 4.1.1.36
   H(+) + N-[(R)-4-phosphonatopantothenoyl]-L-cysteinate ⇌ CO(2) + D-pantetheine 4'-phosphate  (intracellular)
   Genes: CVAR_1501 or MetaCyc_GHOU_1558_MONOMER
   KEGG R03269

11. ATP:pantothenate 4'-phosphotransferase, EC 2.7.1.33, 2.7.1.34
   H(+) + D-pantetheine 4'-phosphate + ADP ⇌ pantetheine + ATP  (intracellular)
   Genes: CVAR_1938
   KEGG R02971

12. ATP:pantetheine-4'-phosphate adenylyltransferase, EC 2.7.7.3
   H(+) + ATP + D-pantetheine 4'-phosphate ⇌ diphosphate(3-) + 3'-dephospho-CoA(2-)  (intracellular)
   Genes: CVAR_1736 or MetaCyc_GHOU_1801_MONOMER
   KEGG R03035

13. ATP:dephospho-CoA 3'-phosphotransferase, EC 2.7.1.24
   H(+) + CoA + ADP ⇌ ATP + 3'-dephospho-CoA(2-)  (intracellular)
   Genes: CVAR_1235 or MetaCyc_GHOU_1289_MONOMER
   KEGG R00130

14. Dephospho-CoA nucleotidohydrolase, EC 3.6.1.9
   H2O + 3'-dephospho-CoA(2-) ⇌ 2 H(+) + AMP + D-pantetheine 4'-phosphate  (intracellular)
   Genes: CVAR_1736
   KEGG R03036

15. [Acyl-carrier-protein] 4'-pantetheine-phosphohydrolase, EC 3.1.4.14
   H2O + holo-[acyl-carrier protein] ⇌ apo-[acyl-carrier protein] + D-pantetheine 4'-phosphate  (intracellular)
   KEGG R01623

16. CoA:apo-[acyl-carrier-protein] pantetheinephosphotransferase, EC 2.7.8.-, 2.7.8.7
   CoA + apo-[acyl-carrier protein] ⇌ adenosine 3',5'-bisphosphate + holo-[acyl-carrier protein]  (intracellular)
   Genes: CVAR_2515 or MetaCyc_GHOU_2593_MONOMER
   KEGG R01625

17. (R)-4'-Phosphopantothenate:L-cysteine ligase, EC 6.3.2.5
   H(+) + diphosphate(3-) + AMP + N-[(R)-4-phosphonatopantothenoyl]-L-cysteinate ⇌ ATP + (R)-4'-phosphopantothenate + L-cysteine zwitterion  (intracellular)
   Genes: CVAR_1501
   KEGG R04230

18. (R)-4'-Phosphopantothenate:L-cysteine ligase, EC 6.3.2.5
   (R)-4'-phosphopantothenate + L-cysteine zwitterion + CTP(3-) ⇌ H(+) + diphosphate(3-) + CMP + N-[(R)-4-phosphonatopantothenoyl]-L-cysteinate  (intracellular)
   Genes: CVAR_1501 or MetaCyc_GHOU_1558_MONOMER
   KEGG R04231

19. ATP:pantothenate 4'-phosphotransferase, EC 2.7.1.33
   H(+) + N-[(R)-4-phosphonatopantothenoyl]-L-cysteinate + ADP ⇌ ATP + N-[(R)-pantothenoyl]-L-cysteinate  (intracellular)
   Genes: CVAR_1938
   KEGG R04391

20. ATP:pantothenate 4'-phosphotransferase, EC 2.7.1.33
   H(+) + (R)-4'-phosphopantothenate + ADP ⇌ ATP + (R)-pantothenate  (intracellular)
   Genes: CVAR_1938 or MetaCyc_GHOU_2010_MONOMER
   KEGG R03018

Genes: CVAR_1125, CVAR_0328, MetaCyc_GHOU_1178_MONOMER, CVAR_1784, MetaCyc_GHOU_1854_MONOMER, CVAR_1780, CVAR_1781, MetaCyc_GHOU_1850_MONOMER, MetaCyc_GHOU_1851_MONOMER, CVAR_0492, MetaCyc_GHOU_508_MONOMER, CVAR_2979, CVAR_0493, CVAR_2846, MetaCyc_GHOU_509_MONOMER, MetaCyc_GHOU_2928_MONOMER, CVAR_1235, MetaCyc_GHOU_1289_MONOMER, CVAR_2515, MetaCyc_GHOU_2593_MONOMER, CVAR_1938, CVAR_1501, MetaCyc_GHOU_1558_MONOMER, MetaCyc_GHOU_2010_MONOMER, CVAR_1319, MetaCyc_GHOU_1377_MONOMER, CVAR_1096, MetaCyc_GHOU_1147_MONOMER, CVAR_1779, MetaCyc_GHOU_1849_MONOMER, CVAR_1736, MetaCyc_GHOU_1801_MONOMER